Alanine, aspartate and glutamate metabolism in Bacteroides uniformis
Subsystem of 820.5511 (emmamglass/PATHGENN), a genome-scale metabolic model of Bacteroides uniformis. It holds 17 reactions and 35 genes.
The model file names no subsystems; reactions are grouped by the subsystem or pathway that their identifiers have in BiGG, VMH, KEGG or MetaCyc, so a group may be only a fragment of its pathway.
The model names genes by KEGG entries, such as bun:Bun01g_21430. These are probably homologs, not this organism's own genes.

reaction | equation | compartment | EC | gene rule | PMID
2-Oxosuccinamate amidohydrolase | 2-Oxosuccinamate + H2O <=> NH3 + Oxaloacetate | cytosol | 3.5.1.-, 3.5.1.3 | bun:Bun01g_21430 or clj:CLJU_c21390 | -
2-oxoglutarate-glutamate aminotransferase | L-Aspartate + 2-Oxoglutarate <=> Oxaloacetate + L-Glutamate | cytosol | 2.6.1.1 | bhl:Bache_2087 or pfm:Pyrfu_0606 or bun:Bun01g_02040 | -
GOGAT | NADP + 2 L-Glutamate <=> NADPH + 2-Oxoglutarate + L-Glutamine + H+ | cytosol | 1.4.1.13 | bun:Bun01g_28880 or bun:Bun01g_17370 or bun:Bun01g_28890 | -
Glutamate Dehydrogenase 2 | H2O + NADP + L-Glutamate <=> NADPH + NH3 + 2-Oxoglutarate + H+ | cytosol | 1.4.1.3, 1.4.1.4 | bun:Bun01g_28880 or bhf:C3V43_05480 or bun:Bun01g_17370 or bun:Bun01g_37100 or mbj:KQ51_01037 or bun:Bun01g_28890 | -
2-Oxoglutaramate amidohydrolase | 2-Oxoglutaramate + H2O <=> NH3 + 2-Oxoglutarate | cytosol | 3.5.1.-, 3.5.1.111, 3.5.1.3 | bun:Bun01g_21430 or clj:CLJU_c21390 | -
GLUN | H2O + L-Glutamine => NH3 + L-Glutamate | cytosol | 3.5.1.2, 3.5.1.38, 6.3.5.4 | ctc:CTC_01706 or bun:Bun01g_28850 or bun:Bun01g_30480 or bun:Bun01g_28840 or bun:Bun01g_01670 or haxi:HAALTHF_04080n | -
Glutamate-Ammonia Ligase | ATP + NH3 + L-Glutamate => ADP + Phosphate + L-Glutamine + H+ | cytosol | 6.3.1.2 | bun:Bun01g_29300 or bun:Bun01g_31990 or bun:Bun01g_36490 | -
AS | H2O + ATP + L-Aspartate + L-Glutamine => L-Asparagine + PPi + AMP + L-Glutamate + 2 H+ | cytosol | 6.3.5.4 | bun:Bun01g_28900 or bun:Bun01g_29640 or ccro:CMC5_017220 | -
Glucosamine--Fructose-6-Phosphate Aminotransferase (Isomerizing) | L-Glutamine + D-fructose-6-phosphate <=> L-Glutamate + D-Glucosamine phosphate | cytosol | 2.6.1.16 | bis:DXK01_018960 or bun:Bun01g_28870 | -
GLUDC | L-Glutamate + H+ => GABA + CO2 | cytosol | 4.1.1.15 | bun:Bun01g_30470 | -
ASNN | H2O + L-Asparagine => NH3 + L-Aspartate | cytosol | 3.5.1.1, 3.5.1.38 | bun:Bun01g_29400 or bun:Bun01g_13620 | -
L-ASPARTATE-OXIDASE-RXN | H2O + O2 + L-Aspartate => NH3 + H2O2 + Oxaloacetate | cytosol | 1.4.3.16, 1.4.3.2 | bun:Bun01g_07890 | -
L-Aspartate:ammonia ligase (AMP-forming) | ATP + NH3 + L-Aspartate => PPi + AMP + 2 H+ + L-Asparagine | cytosol | 6.3.1.1, 6.3.5.4 | bun:Bun01g_38040 | -
ARGSS | ATP + L-Aspartate + Citrulline => PPi + AMP + 2 H+ + L-Argininosuccinate | cytosol | 6.3.4.5 | smh:DMIN_01050 or bun:Bun01g_03000 | -
2-(Nomega-L-arginino)succinate arginine-lyase (fumarate-forming) | L-Argininosuccinate <=> L-Arginine + Fumarate | cytosol | 4.3.2.1 | bun:Bun01g_03080 | -
L-Aspartate 4-Carboxy-Lyase (L-Alanine-Forming) | L-Aspartate + H+ => CO2 + L-Alanine | cytosol | 4.1.1.12 | bun:Bun01g_20960 | -
L-Alanine:NAD+ oxidoreductase (deaminating) | H2O + NAD + L-Alanine <=> NADH + NH3 + Pyruvate + H+ | cytosol | 1.4.1.1 | bun:Bun01g_30450 | -